One subsystem of Latilactobacillus_curvatus_ELA214002__testmultiplegenomes.RAST.fbamodel (TheMEMOLab/SalmonMicrobialGenomeAtlas_SMGA), a genome-scale metabolic model of Latilactobacillus curvatus: 4 reactions and 7 genes.
The model file names no subsystems; reactions are grouped by the subsystem or pathway that their identifiers have in BiGG, VMH, KEGG or MetaCyc, so a group may be only a fragment of its pathway.

1. D-Fructose 1-phosphate D-glyceraldehyde-3-phosphate-lyase, EC 4.1.2.13
   D-fructose-1-phosphate <-> Glycerone-phosphate + D-Glyceraldehyde  (cytosol_0)
   Genes: Latilactobacillus_curvatus_ELA214002__testmultiplegenomes.RAST.CDS.1699

2. Protein-N(pai)-phosphohistidine:sugar N(pai)-phosphotransferase, EC 2.7.1.69
   L-Sorbose + Protein N-pros-phosphohistidine <-> L-Sorbose 1P + Protein histidine  (cytosol_0)
   Genes: Latilactobacillus_curvatus_ELA214002__testmultiplegenomes.RAST.CDS.1592 or Latilactobacillus_curvatus_ELA214002__testmultiplegenomes.RAST.CDS.1206 or Latilactobacillus_curvatus_ELA214002__testmultiplegenomes.RAST.CDS.337

3. ATP:D-fructose-1-phosphate 6-phosphotransferase, EC 2.7.1.56
   ATP + D-fructose-1-phosphate -> ADP + H+ + D-fructose-1,6-bisphosphate  (cytosol_0)
   Genes: Latilactobacillus_curvatus_ELA214002__testmultiplegenomes.RAST.CDS.1918 and Latilactobacillus_curvatus_ELA214002__testmultiplegenomes.RAST.CDS.1727

4. D-Mannose 6-phosphate 1,6-phosphomutase, EC 5.4.2.8
   D-mannose-6-phosphate <-> D-Mannose1-phosphate  (cytosol_0)
   Genes: Latilactobacillus_curvatus_ELA214002__testmultiplegenomes.RAST.CDS.387

Subsystem: Fructose and mannose metabolism